Pentose phosphate pathway in Levilactobacillus brevis
Subsystem of Lactobacillus brevis strain D7 (Tjmoutinho/Lactobacillus), a genome-scale metabolic model of Levilactobacillus brevis. It holds 16 reactions and 25 genes.
The model file names no subsystems; reactions are grouped by the subsystem or pathway that their identifiers have in BiGG, VMH, KEGG or MetaCyc, so a group may be only a fragment of its pathway.

- ATP + D-Ribose ⇌ ADP + H+ + ribose-5-phosphate in the cytosol. ATP:D-ribose 5-phosphotransferase (EC 2.7.1.15), encoded by 1580_._148_._peg_._1627 or 1580_._148_._peg_._2577.
- ATP + ribose-5-phosphate ⇌ AMP + H+ + PRPP in the cytosol. ATP:D-ribose-5-phosphate diphosphotransferase (EC 2.7.6.1), encoded by 1580_._148_._peg_._1636 or 1580_._148_._peg_._586.
- Glyceraldehyde3-phosphate + Sedoheptulose7-phosphate ⇌ ribose-5-phosphate + D-Xylulose5-phosphate in the cytosol. Sedoheptulose-7-phosphate:D-glyceraldehyde-3-phosphate glycolaldehyde transferase (EC 2.2.1.1), encoded by 1580_._148_._peg_._1626 or 1580_._148_._peg_._1707.
- Ribose 1-phosphate ⇌ ribose-5-phosphate in the cytosol. D-Ribose 1,5-phosphomutase (EC 5.4.2.2, 5.4.2.7), encoded by (1580_._148_._peg_._1858 or 1580_._148_._peg_._2390) or (1580_._148_._peg_._1798 or 1580_._148_._peg_._2213).
- D-Ribulose5-phosphate ⇌ D-Xylulose5-phosphate in the cytosol. D-Ribulose-5-phosphate 3-epimerase (EC 5.1.3.1), encoded by 1580_._148_._peg_._1170 or (1580_._148_._peg_._1909 or 1580_._148_._peg_._2685).
- Phosphate + D-Xylulose5-phosphate → H2O + Glyceraldehyde3-phosphate + Acetylphosphate in the cytosol. D-Xylulose 5-phosphate D-glyceraldehyde-3-phosphate-lyase (adding phosphate; acetyl-phosphate-forming) (EC 4.1.2.22, 4.1.2.9), encoded by 1580_._148_._peg_._590.
- 2-Keto-3-deoxy-6-phosphogluconate ⇌ Pyruvate + Glyceraldehyde3-phosphate in the cytosol. 2-dehydro-3-deoxy-D-gluconate-6-phosphate D-glyceraldehyde-3-phosphate-lyase (EC 4.1.2.-, 4.1.2.14), encoded by 1580_._148_._peg_._389 and 1580_._148_._peg_._389.
- Glyceraldehyde3-phosphate + Sedoheptulose7-phosphate ⇌ D-fructose-6-phosphate + D-Erythrose4-phosphate in the cytosol. sedoheptulose-7-phosphate:D-glyceraldehyde-3-phosphate glyceronetransferase (EC 2.2.1.2), encoded by 1580_._148_._peg_._1395.
- deoxyribose-5-phosphate ⇌ Acetaldehyde + Glyceraldehyde3-phosphate in the cytosol. 2-deoxy-D-ribose-5-phosphate acetaldehyde-lyase (D-glyceraldehyde-3-phosphate-forming) (EC 4.1.2.4), encoded by 1580_._148_._peg_._1859.
- ATP + 2-keto-3-deoxygluconate ⇌ ADP + H+ + 2-Keto-3-deoxy-6-phosphogluconate in the cytosol. ATP:2-dehydro-3-deoxy-D-gluconate 6-phosphotransferase (EC 2.7.1.178, 2.7.1.45), encoded by 1580_._148_._peg_._2223 or 1580_._148_._peg_._2418.
- deoxyribose-1-phosphate ⇌ deoxyribose-5-phosphate in the cytosol. 2-Deoxy-D-ribose 1-phosphate 1,5-phosphomutase (EC 5.4.2.7), encoded by 1580_._148_._peg_._1858 or 1580_._148_._peg_._2390.
- ADP + H+ + deoxyribose-5-phosphate ⇌ ATP + Thyminose in the cytosol. Deoxyribokinase (EC 2.7.1.15), encoded by 1580_._148_._peg_._1627 or 1580_._148_._peg_._2577.
- ATP + GLCN ⇌ ADP + H+ + 6-Phospho-D-gluconate in the cytosol. ATP:D-Gluconate 6-phosphotransferase (EC 2.7.1.12), encoded by (1580_._148_._peg_._181 or 1580_._148_._peg_._1849) or (1580_._148_._peg_._181 or 1580_._148_._peg_._1849).
- NADP + 6-Phospho-D-gluconate → NADPH + CO2 + D-Ribulose5-phosphate in the cytosol. 6-Phospho-D-gluconate:NADP+ 2-oxidoreductase (decarboxylating) (EC 1.1.1.351, 1.1.1.44), encoded by 1580_._148_._peg_._122 or 1580_._148_._peg_._182.
- NADP + beta-D-Glucose 6-phosphate ⇌ NADPH + H+ + 6-phospho-D-glucono-1-5-lactone in the cytosol. beta-D-Glucose-6-phosphate:NADP+ 1-oxoreductase (EC 1.1.1.49), encoded by 1580_._148_._peg_._126.
- H2O + 6-phospho-D-glucono-1-5-lactone → H+ + 6-Phospho-D-gluconate in the cytosol. 6-Phospho-D-glucono-1,5-lactone lactonohydrolase (EC 3.1.1.31), encoded by 1580_._148_._peg_._2160.

Genes: 1580_._148_._peg_._389, 1580_._148_._peg_._1627, 1580_._148_._peg_._2577, 1580_._148_._peg_._2223, 1580_._148_._peg_._2418, 1580_._148_._peg_._1170, 1580_._148_._peg_._1909, 1580_._148_._peg_._2685, 1580_._148_._peg_._2160, 1580_._148_._peg_._1395, 1580_._148_._peg_._1858, 1580_._148_._peg_._2390, 1580_._148_._peg_._1859, 1580_._148_._peg_._1636, 1580_._148_._peg_._586, 1580_._148_._peg_._122, 1580_._148_._peg_._182, 1580_._148_._peg_._590, 1580_._148_._peg_._1626, 1580_._148_._peg_._1707, 1580_._148_._peg_._181, 1580_._148_._peg_._1849, 1580_._148_._peg_._126, 1580_._148_._peg_._1798, 1580_._148_._peg_._2213